Organism: Saccharomyces cerevisiae
Category: Metabolite Pathway / Metabolic

Description
The biosynthesis of cardiolipin (CL) begins in the endoplasmic reticulum. Glycerone phosphate interacts with an NADPH resulting in the release of NADP and glycerol 3-phosphate. Glycerol 3-phosphate reacts with glycerol-3-phosphate O-acyltransferase resulting in the release of 1-acyl-sn-glycerol 3-phosphate (lysophosphatidic acid or LysoPA). The resulting compound reacts with an acyl-CoA via lysophosphatidate acyltransferase, resulting in the release of a phosphatidic acid (PA or 1,2-diacyl-sn-glycerol 3-phosphate). Phosphatidic acid is transported to the mitochondrial outer membrane. Once in, it gets transported into the mitochondrial inner membrane. The phosphatidic acid reacts with cytidine triphosphate through a phosphatidate cytidyltransferase resulting in the release of a CDP-diacylglycerol (CDP-DG). The resulting compound reacts with a glycerol 3-phosphate through a CDP-diacylglycerol-glycerol-3-phosphate 3-phosphatidyltransferase resulting in the release of cytidine monophosphate and phosphatidylglycerophosphate (PGP). PGP reacts with phosphatidylglycerophosphatase GEP4 resulting in the release of phosphatidylglycerol (PG). PG reacts with a CDP-DG through a cardiolipin synthase resulting in the release of CL and cytidine monophosphate. Cardiolipin remodelling begins with the removal of an acyl chain to form 1-monolysocardiolipin (1-MLCL) via the lipase Cld1p. This is followed by the enzyme Taz1p transferring an acyl chain from a phospholipid (e.g. phosphatidylcholine) to reform cardiolipin.

Reactions
1. Hydrogen Ion + Glycerone phosphate + NADPH => NADP + Glycerol 3-phosphate
2. (2E)-Hexadecenoyl-CoA + Glycerol 3-phosphate => Coenzyme A + 1-palmitoylglycerol 3-phosphate; enzyme: Glycerol-3-phosphate O-acyltransferase (GPT2, SCT1)
3. Palmityl-CoA + 1-palmitoylglycerol 3-phosphate => Coenzyme A + PA(10:0/14:1(9Z)); enzyme: oleoyl-CoA: lysophosphatidate acyltransferase (LOA1, ALE1, TGL4, SLC1, TGL5)
4. Transport: PA(10:0/14:1(9Z)) [Endoplasmic Reticulum] => PA(10:0/14:1(9Z)) [Mitochondrial Outer Membrane]; transporter: ERMES COMPLEX (MMM1, MDM12, MDM10, MDM34)
5. Transport: PA(10:0/14:1(9Z)) [Mitochondrial Outer Membrane] => PA(10:0/14:1(9Z)) [Inner Membrane]; transporter: Ups1/Mdm35p heterodimer (UPS1, MDM35)
6. Cytidine triphosphate + PA(10:0/14:1(9Z)) + Hydrogen Ion => CDP-DG(10:0/14:1(9Z)) + Pyrophosphate; enzyme: Phosphatidate cytidylyltransferase (CDS1, TAM41); EC 2.7.7.41
7. CDP-DG(10:0/14:1(9Z)) + Glycerol 3-phosphate => Cytidine monophosphate + PGP(16:0/16:0) + Hydrogen Ion; enzyme: CDP-diacylglycerol--glycerol-3-phosphate 3-phosphatidyltransferase (PGS1); EC 2.7.8.5
8. Water + PGP(16:0/16:0) => PG(16:0/16:0) + Phosphate; enzyme: Phosphatidylglycerophosphatase GEP4, mitochondrial (GEP4); EC 3.1.3.27
9. PG(16:0/16:0) + CDP-DG(16:1(9Z)/20:1(11Z)) => Cytidine monophosphate + CL(10:0/14:1(9Z)/16:1(9Z)/20:1(11Z)) + Hydrogen Ion; enzyme: Cardiolipin synthase (CMP-forming) (CRD1); EC 2.7.8.41
10. CL(10:0/14:1(9Z)/16:1(9Z)/20:1(11Z)) => CL(10:0/14:1(9Z)/16:1(9Z)/20:1(11Z)) (the change is not specified)
11. CL(10:0/14:1(9Z)/16:1(9Z)/20:1(11Z)) => 1-MLCL(0:0/10:0/14:1(9Z)/16:1(9Z)); enzyme: lipase Cldp1 (CENPK1137D_3078)
12. 1-MLCL(0:0/10:0/14:1(9Z)/16:1(9Z)) => 2-MLCL(10:0/14:1(9Z)/16:1(9Z)/0:0)
13. 2-MLCL(10:0/14:1(9Z)/16:1(9Z)/0:0) => 2-MLCL(10:0/14:1(9Z)/16:1(9Z)/0:0) (the change is not specified)
14. 2-MLCL(10:0/14:1(9Z)/16:1(9Z)/0:0) => CL(10:0/14:1(9Z)/16:1(9Z)/20:1(11Z)); enzyme: transacylase Taz1p (CENPK1137D_1833)

Proteins
Glycerol-3-phosphate O-acyltransferase 2 (GPT2, P36148); Glycerol-3-phosphate O-acyltransferase 1 (SCT1, P32784); acyl-CoA:lyso-phospholipid acyltransferase (ALE1, Q08548); Probable 1-acyl-sn-glycerol-3-phosphate acyltransferase (SLC1, P33333); Lipase 4 (TGL4, P36165); Lysophosphatidic acid:oleoyl-CoA acyltransferase 1 (LOA1, Q06508); Lipase 5 (TGL5, Q12043); CDP-diacylglycerol--glycerol-3-phosphate 3-phosphatidyltransferase (PGS1, P25578); Phosphatidate cytidylyltransferase, mitochondrial (TAM41, P53230); Phosphatidylglycerophosphatase GEP4, mitochondrial (GEP4, P38812); Protein UPS1, mitochondrial (UPS1, Q05776); Mitochondrial distribution and morphology protein 34 (MDM34, P53083); Phosphatidate cytidylyltransferase (CDS1, P38221); Mitochondrial distribution and morphology protein 35 (MDM35, O60200); Maintenance of mitochondrial morphology protein 1 (MMM1, P41800); Mitochondrial distribution and morphology protein 10 (MDM10, P18409); Mitochondrial distribution and morphology protein 12 (MDM12, Q92328); Cardiolipin synthase (CMP-forming) (CRD1, Q07560); lipase Cldp1 (CENPK1137D_3078, N1P9W4); transacylase Taz1p (CENPK1137D_1833, N1NWI7)

Metabolites
(2E)-Hexadecenoyl-CoA; 1-MLCL(0:0/10:0/14:1(9Z)/16:1(9Z)); 1-palmitoylglycerol 3-phosphate; 2-MLCL(10:0/14:1(9Z)/16:1(9Z)/0:0); CDP-DG(10:0/14:1(9Z)); CDP-DG(16:1(9Z)/20:1(11Z)); CL(10:0/14:1(9Z)/16:1(9Z)/20:1(11Z)); Coenzyme A; Cytidine monophosphate; Cytidine triphosphate; Glycerol 3-phosphate; Glycerone phosphate; Hydrogen Ion; NADP; NADPH; PA(10:0/14:1(9Z)); PG(16:0/16:0); PGP(16:0/16:0); Palmityl-CoA; Phosphate; Pyrophosphate; Water

References
PMID 8196651, PMID 7961476, PMID 15210723, PMID 7476212, PMID 8789261, PMID 9169874, PMID 11544256, PMID 8196765, PMID 24374639, PMID 7608137, PMID 1332308, PMID 8972579, PMID 8203164

Pathway: Cardiolipin Biosynthesis CL(10:0/14:1(9Z)/16:1(9Z)/20:1(11Z)) (SMP0003800, PW004598)